One subsystem of ModelinRefCondition_orot (SystemsBioinformatics/cbmpy), a genome-scale metabolic model of an organism or community that the file does not name: 12 reactions.
The model file names no subsystems; reactions are grouped by the subsystem or pathway that their identifiers have in BiGG, VMH, KEGG or MetaCyc, so a group may be only a fragment of its pathway.

- D-Glucose 6-phosphate + Nicotinamide adenine dinucleotide phosphate → H+ + Nicotinamide adenine dinucleotide phosphate - reduced + 6-phospho-D-glucono-1,5-lactone in the cytosol. beta-D-Glucose-6-phosphate_NADP+ 1-oxoreductase (EC 1.1.1.363, 1.1.1.49), no gene assigned.
- H2O + 6-phospho-D-glucono-1,5-lactone → H+ + 6-Phospho-D-gluconate in the cytosol. 6-phosphogluconolactonase (EC 3.1.1.31), no gene assigned.
- Nicotinamide adenine dinucleotide phosphate + 6-Phospho-D-gluconate → CO2 + Nicotinamide adenine dinucleotide phosphate - reduced + D-Ribulose 5-phosphate in the cytosol. phosphogluconate dehydrogenase (EC 1.1.1.351, 1.1.1.44), no gene assigned.
- alpha-D-Ribose 5-phosphate ⇌ D-Ribulose 5-phosphate in the cytosol. ribose-5-phosphate isomerase (EC 5.3.1.6), no gene assigned.
- D-Ribulose 5-phosphate ⇌ D-Xylulose 5-phosphate in the cytosol. ribulose 5-phosphate 3-epimerase (EC 5.1.3.1), no gene assigned.
- alpha-D-Ribose 5-phosphate + D-Xylulose 5-phosphate ⇌ Glyceraldehyde 3-phosphate + Sedoheptulose 7-phosphate in the cytosol. transketolase (EC 2.2.1.1), no gene assigned.
- Glyceraldehyde 3-phosphate + Sedoheptulose 7-phosphate ⇌ D-Erythrose 4-phosphate + D-Fructose 6-phosphate in the cytosol. transaldolase (EC 2.2.1.2), no gene assigned.
- Sedoheptulose 1,7-bisphosphate ⇌ D-Erythrose 4-phosphate + Dihydroxyacetone phosphate in the cytosol. Sedoheptulose 1,7-bisphosphate D-glyceraldehyde-3-phosphate-lyase (EC 4.1.2, 4.1.2.13), no gene assigned.
- D-Erythrose 4-phosphate + D-Xylulose 5-phosphate ⇌ Glyceraldehyde 3-phosphate + D-Fructose 6-phosphate in the cytosol. transketolase(2) (EC 2.2.1.1), no gene assigned.
- ATP + Sedoheptulose 7-phosphate → ADP + H+ + Sedoheptulose 1,7-bisphosphate in the cytosol. phosphofructokinase (s7p) (EC 2.7.1, 2.7.1.11), no gene assigned.
- H2O + Sedoheptulose 1,7-bisphosphate → Phosphate + Sedoheptulose 7-phosphate in the cytosol. sedoheptulose-bisphosphatase (EC 3.1.3.11, 3.1.3.37), no gene assigned.
- D-Glucose 6-phosphate + Nicotinamide adenine dinucleotide phosphate → H+ + Nicotinamide adenine dinucleotide phosphate - reduced + 6-phospho-D-glucono-1,5-lactone in the cytosol. glucose 6-phosphate dehydrogenase, no gene assigned.

Subsystem: Pentose phosphate pathway